KB1 (AGStecher/OMM12-Resource): biotin-carboxyl carrier protein assembly
Organism: Enterococcus faecalis
3 reactions and 4 genes.

1. Acetyl-CoA carbon-dioxide ligase, EC 2.1.3.15
   Acetyl-CoA + carboxybiotin => Malonyl-CoA + BIOT  (cytosol)
   Genes: QQR11107_1 and QQR11108_1

2. biotin-carboxyl-carrier-protein:carbon-dioxide ligase (ADP-forming), EC 6.3.4.14
   ATP + H2CO3 + Holo-[carboxylase] => Phosphate + H+ + ADP + Carboxybiotin-carboxyl-carrier protein  (cytosol)
   Genes: QQR11106_1 or QQR12717_1

3. Acetyl-CoA:carbon-dioxide ligase (ADP-forming), EC 2.1.3.15
   Acetyl-CoA + Carboxybiotin-carboxyl-carrier protein => Malonyl-CoA + Holo-[carboxylase]  (cytosol)
   Genes: QQR11107_1 and QQR11108_1

Genes: QQR11107_1, QQR11108_1, QQR11106_1, QQR12717_1